Path2Models BMID000000141032: Phenylalanine, tyrosine and tryptophan biosynthesis
Organism: Ralstonia solanacearum (strain GMI1000)
32 reactions and 57 genes.
The model assigns no subsystems; reactions are grouped by the KEGG pathway of their KEGG reaction, so a group may be only a fragment of its pathway. Arrows are two-way because the pipeline did not curate directions.

- H2O + D-glyceraldehyde 3-phosphate + L-tryptophan zwitterion <=> L-serine + (1S,2R)-1-C-(indol-3-yl)glycerol 3-phosphate(2-) in the intracellular. L-serine hydro-lyase [adding 1-C-(indol-3-yl)glycerol 3-phosphate; L-tryptophan and glyceraldehyde-3-phosphate-forming] (EC 4.2.1.20), encoded by RSc1981 or RSc1983 or MetaCyc_GCVU_2017_MONOMER or MetaCyc_GCVU_2019_MONOMER.
- indole + D-glyceraldehyde 3-phosphate <=> (1S,2R)-1-C-(indol-3-yl)glycerol 3-phosphate(2-) in the intracellular. (1S,2R)-1-C-(indol-3-yl)glycerol 3-phosphate D-glyceraldehyde-3-phosphate-lyase (EC 4.1.2.8, 4.2.1.20), encoded by RSc1981 or MetaCyc_GCVU_2017_MONOMER or MetaCyc_GCVU_2019_MONOMER.
- H(+) + 1-(2-carboxylatophenylamino)-1-deoxy-D-ribulose 5-phosphate(3-) <=> CO(2) + H2O + (1S,2R)-1-C-(indol-3-yl)glycerol 3-phosphate(2-) in the intracellular. 1-(2-Carboxyphenylamino)-1-deoxy-D-ribulose-5-phosphate carboxy-lyase(cyclizing) (EC 4.1.1.48), encoded by RSc2885 or RSp0680 or MetaCyc_GCVU_4184_MONOMER or MetaCyc_GCVU_2933_MONOMER.
- H(+) + prephenate <=> CO(2) + H2O + keto-phenylpyruvate in the intracellular. prephenate hydro-lyase (decarboxylating; phenylpyruvate-forming) (EC 1.3.1.12, 4.2.1.51, 4.2.1.91), encoded by RSc2512 or RSc0904 or MetaCyc_GCVU_910_MONOMER.
- H(+) + L-arogenate(1-) <=> CO(2) + H2O + L-phenylalanine in the intracellular. L-arogenate hydro-lyase (decarboxylating; L-phenylalanine-forming) (EC 4.2.1.51, 4.2.1.91), encoded by RSc2512 or RSc0904.
- prephenate + NAD(+) <=> NADH(2-) + CO(2) + 3-(4-hydroxyphenyl)pyruvate in the intracellular. Prephenate:NAD+ oxidoreductase(decarboxylating) (EC 1.3.1.12, 1.3.1.43, 1.3.1.52), encoded by RSc0906 or MetaCyc_GCVU_912_MONOMER.
- 2-oxoglutarate + L-tyrosine zwitterion <=> 3-(4-hydroxyphenyl)pyruvate + L-glutamate in the intracellular. L-tyrosine:2-oxoglutarate aminotransferase (EC 2.6.1.1, 2.6.1.5, 2.6.1.57, 2.6.1.9), encoded by RSc1096 or RSp0943 or RSp1232 or RSc0905 or RSc2951 or RSc1010 or MetaCyc_GCVU_1017_MONOMER.
- CO(2) + 3-(4-hydroxyphenyl)pyruvate + NADPH <=> NADP(+) + prephenate in the intracellular. Prephenate:NADP+ oxidoreductase(decarboxylating) (EC 1.3.1.13, 1.3.1.43), encoded by RSc0906.
- H(+) + NADPH + 3-Dehydroshikimate <=> NADP(+) + shikimate in the intracellular. Shikimate:NADP+ 3-oxidoreductase (EC 1.1.1.25, 1.1.1.282), encoded by RSc2777 or RSp1398 or MetaCyc_GCVU_4907_MONOMER or MetaCyc_GCVU_2819_MONOMER.
- H(+) + 3-phosphoshikimate + ADP <=> ATP + shikimate in the intracellular. ATP:shikimate 3-phosphotransferase (EC 2.7.1.71), encoded by RSc2970 or MetaCyc_GCVU_3019_MONOMER.
- 3-Dehydroshikimate + pyrroloquinoline quinol(3-) <=> pyrroloquinoline quinone + shikimate in the intracellular. Shikimate:pyrroloquinoline-quinone 3-oxidoreductase (EC 1.1.5.8, 1.1.99.25), encoded by RSc2777 or RSp1398.
- H(+) + NADH(2-) + 3-Dehydroshikimate <=> shikimate + NAD(+) in the intracellular. shikimate:NAD+ 3-oxidoreductase (EC 1.1.1.-, 1.1.1.25, 1.1.1.282), encoded by RSc2777 or RSp1398.
- H2O + NAD(+) + L-phenylalanine <=> H(+) + NADH(2-) + NH4(+) + keto-phenylpyruvate in the intracellular. L-phenylalanine:NAD+ oxidoreductase (deaminating) (EC 1.4.1.20, 1.4.1.9), encoded by RSc0905 or RSc1010 or RSc1096 or RSc2951 or RSp0943 or RSp1232.
- H(+) + anthranilate + H2O + pyruvate <=> NH4(+) + chorismate(2-) in the intracellular. chorismate pyruvate-lyase (amino-accepting; anthranilate-forming) (EC 4.1.3.27), encoded by RSc2881 or RSc2882.
- chorismate(2-) + phosphate <=> 5-O-(1-carboxylatovinyl)-3-phosphonatoshikimate in the intracellular. 5-O-(1-Carboxyvinyl)-3-phosphoshikimate phosphate-lyase (chorismate-forming) (EC 4.2.3.5), encoded by RSc1566 or MetaCyc_GCVU_1595_MONOMER.
- 3-phosphoshikimate + phosphoenolpyruvate <=> 5-O-(1-carboxylatovinyl)-3-phosphonatoshikimate + phosphate in the intracellular. Phosphoenolpyruvate:3-phosphoshikimate 5-O-(1-carboxyvinyl)-transferase (EC 2.5.1.19), encoded by RSc0907 or MetaCyc_GCVU_913_MONOMER.
- H(+) + anthranilate + pyruvate + L-glutamate <=> chorismate(2-) + L-glutamine zwitterion in the intracellular. Chorismate pyruvate-lyase (amino-accepting) (EC 4.1.3.27), encoded by RSc2881 or RSc2882 or MetaCyc_GCVU_2929_MONOMER or MetaCyc_GCVU_2930_MONOMER.
- chorismate(2-) <=> prephenate in the intracellular. Chorismate pyruvatemutase (EC 5.4.99.5), encoded by RS04710 or RSc0904 or MetaCyc_GCVU_3700_MONOMER.
- oxaloacetate + L-arogenate(1-) <=> L-aspartate(1-) + prephenate in the intracellular. L-arogenate:2-oxoglutarate aminotransferase (EC 2.6.1.57, 2.6.1.78), encoded by RSc1010.
- 2-oxoglutarate + L-arogenate(1-) <=> prephenate + L-glutamate in the intracellular. L-arogenate:2-oxoglutarate aminotransferase (EC 2.6.1.79), encoded by RSc1010.
- 2-oxoglutarate + L-phenylalanine <=> keto-phenylpyruvate + L-glutamate in the intracellular. L-Phenylalanine:2-oxoglutarate aminotransferase (EC 2.6.1.1, 2.6.1.24, 2.6.1.42, 2.6.1.5, 2.6.1.57, 2.6.1.58, 2.6.1.60, 2.6.1.7, 2.6.1.9), encoded by RSc1010 or RSc0905 or RSc2951 or RSc1096 or RSp0943 or RSp1232 or MetaCyc_GCVU_4298_MONOMER or MetaCyc_GCVU_4447_MONOMER or MetaCyc_GCVU_4741_MONOMER or MetaCyc_GCVU_1106_MONOMER or MetaCyc_GCVU_1017_MONOMER.
- H2O + dioxygen + L-phenylalanine <=> NH4(+) + keto-phenylpyruvate + hydrogen peroxide in the intracellular. L-Phenylalanine:oxygen oxidoreductase (deaminating) (EC 1.4.3.2), encoded by RSc0905 or RSc1010 or RSc1096 or RSc2951 or RSp0943 or RSp1232.
- H(+) + H2O + dioxygen + L-tyrosine zwitterion <=> H(+) + NH4(+) + 3-(4-hydroxyphenyl)pyruvate + hydrogen peroxide in the intracellular. L-Tyrosine:oxygen oxidoreductase (deaminating) (EC 1.4.3.2), encoded by RSc0905 or RSc1010 or RSc1096 or RSc2951 or RSp0943 or RSp1232.
- pyruvate + L-tyrosine zwitterion <=> 3-(4-hydroxyphenyl)pyruvate + L-alanine zwitterion in the intracellular. L-tyrosine:pyruvate aminotransferase (EC 2.6.1.58), encoded by RSc0905 or RSc1010 or RSc1096 or RSc2951 or RSp0943 or RSp1232.
- pyruvate + L-phenylalanine <=> keto-phenylpyruvate + L-alanine zwitterion in the intracellular. L-phenylalanine:pyruvate aminotransferase (EC 2.6.1.58), encoded by RSc0905 or RSc1010 or RSc1096 or RSc2951 or RSp0943 or RSp1232.
- 5,6,7,8-tetrahydrobiopterin + dioxygen + L-phenylalanine <=> H2O + D-erythro-7,8-dihydrobiopterin + L-tyrosine zwitterion in the intracellular. L-Phenylalanine,tetrahydrobiopterin:oxygen oxidoreductase (4-hydroxylating) (EC 1.14.16.1), encoded by RSc3355.
- H2O + L-tryptophan zwitterion <=> indole + L-serine in the intracellular. L-serine hydro-lyase (adding indole; L-tryptophan-forming) (EC 4.2.1.122, 4.2.1.20), encoded by RSc1983 or RSc1981 or MetaCyc_GCVU_2017_MONOMER or MetaCyc_GCVU_2019_MONOMER.
- H2O + D-erythrose 4-phosphate(2-) + phosphoenolpyruvate <=> 7-phospho-2-dehydro-3-deoxy-D-arabino-heptonate + phosphate in the intracellular. Phosphoenolpyruvate:D-erythrose-4-phosphate C-(1-carboxyvinyl)transferase (phosphate hydrolysing, 2-carboxy-2-oxoethyl-forming) (EC 2.5.1.54, 4.1.2.15), encoded by RSc0743 or RSc2660 or MetaCyc_GCVU_748_MONOMER or MetaCyc_GCVU_2702_MONOMER.
- (-)-3-dehydroquinate + phosphate <=> 7-phospho-2-dehydro-3-deoxy-D-arabino-heptonate in the intracellular. 2-Dehydro-3-deoxy-D-arabino-heptonate 7-phosphate phosphate-lyase (cyclyzing) (EC 4.2.3.4, 4.6.1.3), encoded by RSc2969 or MetaCyc_GCVU_3018_MONOMER.
- anthranilate + 5-phosphoribosyl diphosphate <=> diphosphate(3-) + N-(5-phosphonato-beta-D-ribosyl)anthranilate in the intracellular. N-(5-Phospho-D-ribosyl)anthranilate:pyrophosphate phosphoribosyl-transferase (EC 2.4.2.18), encoded by RSc2884 or RSp0681 or MetaCyc_GCVU_4185_MONOMER or MetaCyc_GCVU_2932_MONOMER.
- N-(5-phosphonato-beta-D-ribosyl)anthranilate <=> 1-(2-carboxylatophenylamino)-1-deoxy-D-ribulose 5-phosphate(3-) in the intracellular. N-(5-Phospho-beta-D-ribosyl)anthranilate ketol-isomerase (EC 5.3.1.24), encoded by RSc1984 or MetaCyc_GCVU_2020_MONOMER.
- H2O + 3-Dehydroshikimate <=> (-)-3-dehydroquinate in the intracellular. 3-Dehydroquinate hydro-lyase (EC 4.2.1.10), encoded by RSc2785 or RSp1397 or MetaCyc_GCVU_4906_MONOMER or MetaCyc_GCVU_2827_MONOMER.